# Cardiolipin Biosynthesis CL(18:1(9Z)/20:4(5Z,8Z,11Z,14Z)/18:2(9Z,12Z)/16:1(9Z)) (SMP0215612)

Organism: Homo sapiens
Category: Metabolite Pathway / Metabolic

## Summary
Cardiolipin (CL) is an important component of the inner mitochondrial membrane where it constitutes about 20% of the total lipid composition. It is essential for the optimal function of numerous enzymes that are involved in mitochondrial energy metabolism (Wikipedia). Cardiolipin biosynthesis occurs mainly in the mitochondria, but there also exists an alternative synthesis route for CDP-diacylglycerol that takes place in the endoplasmic reticulum. This second route may supplement this pathway. All membrane-localized enzymes are coloured dark green in the image. First, dihydroxyacetone phosphate (or glycerone phosphate) from glycolysis is used by the cytosolic enzyme glycerol-3-phosphate dehydrogenase [NAD(+)] to synthesize sn-glycerol 3-phosphate. Second, the mitochondrial outer membrane enzyme glycerol-3-phosphate acyltransferase esterifies an acyl-group to the sn-1 position of sn-glycerol 3-phosphate to form 1-acyl-sn-glycerol 3-phosphate (lysophosphatidic acid or LPA). Third, the enzyme 1-acyl-sn-glycerol-3-phosphate acyltransferase converts LPA into phosphatidic acid (PA or 1,2-diacyl-sn-glycerol 3-phosphate) by esterifying an acyl-group to the sn-2 position of the glycerol backbone. PA is then transferred to the inner mitochondrial membrane to continue cardiolipin synthesis. Fourth, magnesium-dependent phosphatidate cytidylyltransferase catalyzes the conversion of PA into CDP-diacylglycerol. Fifth, CDP-diacylglycerol--glycerol-3-phosphate 3-phosphatidyltransferase synthesizes phosphatidylglycerophosphate (PGP). Sixth, phosphatidylglycerophosphatase and protein-tyrosine phosphatase dephosphorylates PGP to form phosphatidylglycerol (PG). Last, cardiolipin synthase catalyzes the synthesis of cardiolipin by transferring a phosphatidyl group from a second CDP-diacylglycerol to PG. It requires a divalent metal cation cofactor.

## Reactions among these elements
1. Dihydroxyacetone phosphate + NADH => Glycerol 3-phosphate + NAD; catalyst: Glycerol-3-phosphate dehydrogenase [NAD(+)], cytoplasmic (GPD1)
2. Oleoyl-CoA + Glycerol 3-phosphate => Coenzyme A + LysoPA(18:1(9Z)/0:0); catalyst: Glycerol-3-phosphate acyltransferase (GPAM), glycerol-3-phosphate acyltransferase
3. LysoPA(18:1(9Z)/0:0) + Arachidonyl-CoA => PA(18:1(9Z)/20:4(5Z,8Z,11Z,14Z)) + Coenzyme A; catalyst: 1-Acyl-sn-glycerol-3-phosphate acyltransferase epsilon (AGPAT5)
4. Cytidine triphosphate + PA(18:1(9Z)/20:4(5Z,8Z,11Z,14Z)) => Pyrophosphate + CDP-DG(18:1(9Z)/20:4(5Z,8Z,11Z,14Z)); catalyst: Phosphatidate cytidylyltransferase 2 (CDS2)
5. CDP-DG(18:1(9Z)/20:4(5Z,8Z,11Z,14Z)) + Glycerol 3-phosphate => PGP(18:1(9Z)/20:4(5Z,8Z,11Z,14Z)) + Cytidine monophosphate; catalyst: CDP-diacylglycerol--glycerol-3-phosphate 3-phosphatidyltransferase, mitochondrial (PGS1)

## Proteins
Glycerol-3-phosphate dehydrogenase [NAD(+)], cytoplasmic (GPD1, P21695); 1-Acyl-sn-glycerol-3-phosphate acyltransferase epsilon (AGPAT5, Q9NUQ2); Phosphatidate cytidylyltransferase 2 (CDS2, O95674); CDP-diacylglycerol--glycerol-3-phosphate 3-phosphatidyltransferase, mitochondrial (PGS1, Q32NB8); Phosphatidylglycerophosphatase and protein-tyrosine phosphatase 1 (PTPMT1, Q8WUK0); Cardiolipin synthase (CRLS1, Q9UJA2); Glycerol-3-phosphate acyltransferase

## Genes in the diagram
GPAM

## Metabolites
Arachidonyl-CoA; CDP-DG(18:1(9Z)/20:4(5Z,8Z,11Z,14Z)); CDP-DG(18:2(9Z,12Z)/16:1(9Z)); Coenzyme A; Cytidine monophosphate; Cytidine triphosphate; Dihydroxyacetone phosphate; Glycerol 3-phosphate; Hydrogen Ion; LysoPA(18:1(9Z)/0:0); NAD; NADH; Oleoyl-CoA; PA(18:1(9Z)/20:4(5Z,8Z,11Z,14Z)); PG(16:0/16:0); PGP(18:1(9Z)/20:4(5Z,8Z,11Z,14Z)); Phosphate; Pyrophosphate; Water

## References
PMID 16678169, PMID 21173190, PMID 22409430, PMID 18238778, PMID 16460752, PMID 24549054, PMID 7772607, PMID 14702039, PMID 17974005